MetaCyc:1,4-dihydroxy-2-naphthoate biosynthesis II (plants) in an organism or community that the file does not name
Subsystem of Model Exported from COBRA Toolbox (emilpaulitz/PCM), a genome-scale metabolic model of an organism or community that the file does not name. It holds 6 reactions.

1. 4-(2-carboxyphenyl)-4-oxobutanoyl-CoA dehydratase (cyclizing) (R07263), EC 4.1.3.36
   2-Succinylbenzoyl-CoA -> H2O, water + 1,4-Dihydroxy-2-naphthoyl-CoA  (chloroplast)
   Note: Evidence and GPR from Uniprot or BRENDA

2. 1,4-dihydroxy-2-naphthoyl-CoA hydrolase (R07262), EC 3.1.2.28
   H2O, water + 1,4-Dihydroxy-2-naphthoyl-CoA <-> CoA + 4 H+, proton + 1,4-Dihydroxy-2-naphthoate  (chloroplast)
   Genes: unknown gene

3. chorismate hydroxymutase (R01717), EC 5.4.4.2
   2 H+, proton + Chorismate <-> Isochorismate  (chloroplast)

4. 2-succinyl-5-enolpyruvyl-6-hydroxy-3-cyclohexene-1-carboxylate synthase (R08165), EC 2.2.1.9
   alpha-Ketoglutarate, 2-Oxoglutarate + 2 H+, proton + Isochorismate -> CO2, carbon dioxide + 2-Succinyl-5-enolpyruvyl-6-hydroxy-3-cyclohexene-1-carboxylate  (chloroplast)
   Note: Imported from aragem model, gpr from Uniprot

5. 2-succinyl-6-hydroxy-2,4-cyclohexadiene-1-carboxylate synthase (R08166), EC 4.2.99.20
   2-Succinyl-5-enolpyruvyl-6-hydroxy-3-cyclohexene-1-carboxylate -> Pyruvate + H+, proton + (1R,6R)-6-Hydroxy-2-succinylcyclohexa-2,4-diene-1-carboxylate  (chloroplast)
   Note: Imported from aragem model, gpr from Uniprot

6. (1R,6R)-6-hydroxy-2-succinylcyclohexa-2,4-diene-1-carboxylate hydrolyase (2-succinylbenzoate-forming) (R04031), EC 4.2.1.113
   (1R,6R)-6-Hydroxy-2-succinylcyclohexa-2,4-diene-1-carboxylate -> H2O, water + 2-Succinylbenzoate  (chloroplast)
   Note: Imported from aragem model, gpr from Uniprot